Alanine, aspartate and glutamate metabolism - Mycolicibacterium gilvum Spyr1
KEGG pathway msp00250
Organism: Mycolicibacterium gilvum Spyr1 (Prokaryotes > Bacteria > Actinomycetota > Mycolicibacterium)
Projected from a reference pathway through KEGG orthologs, so not all of it need apply to this organism.
Class: Metabolism > Amino acid metabolism

GABA (gamma-Aminobutyrate) shunt (module M00027, complete in this genome)
1) L-Glutamate => 4-Aminobutanoate. L-Glutamate <=> 4-Aminobutanoate + CO2 (R00261, EC 4.1.1.15). Catalysed by glutamate decarboxylase: Mspyr1_43520.
2) 4-Aminobutanoate <=> Succinate semialdehyde. 4-Aminobutanoate + 2-Oxoglutarate <=> Succinate semialdehyde + L-Glutamate (R01648, EC 2.6.1.19). Catalysed by 4-aminobutyrate aminotransferase / (S)-3-amino-2-methylpropionate transaminase / 5-aminovalerate transaminase: Mspyr1_31600.
3) Succinate semialdehyde => Succinate. Succinate semialdehyde + NAD+ + H2O <=> Succinate + NADH + H+ (R00713, EC 1.2.1.16). Catalysed by succinate-semialdehyde dehydrogenase / glutarate-semialdehyde dehydrogenase: Mspyr1_12590. Alternatively: Succinate semialdehyde + NADP+ + H2O <=> Succinate + NADPH + H+ (R00714, EC 1.2.1.16, 1.2.1.79). Catalysed by succinate-semialdehyde dehydrogenase / glutarate-semialdehyde dehydrogenase: Mspyr1_12590.

Further reactions
  L-Glutamate <=> Ammonia + 2-Oxoglutarate. L-Glutamate + NAD+ + H2O <=> 2-Oxoglutarate + Ammonia + NADH + H+ (R00243, EC 1.4.1.2). Catalysed by glutamate dehydrogenase: Mspyr1_19990.
  L-Glutamate <=> Ammonia + 2-Oxoglutarate. L-Glutamate + NADP+ + H2O <=> 2-Oxoglutarate + Ammonia + NADPH + H+ (R00248, EC 1.4.1.13, 1.4.1.4). Catalysed by glutamate dehydrogenase (NADP+): Mspyr1_13320; glutamate synthase (NADPH) large chain: Mspyr1_50730, Mspyr1_29370; glutamate synthase (NADPH) small chain: Mspyr1_50720, Mspyr1_29360.
  L-Glutamine + 2-Oxoglutarate => L-Glutamate. 2 L-Glutamate + NADP+ <=> L-Glutamine + 2-Oxoglutarate + NADPH + H+ (R00114, EC 1.4.1.13). Catalysed by glutamate synthase (NADPH) large chain: Mspyr1_50730, Mspyr1_29370; glutamate synthase (NADPH) small chain: Mspyr1_50720, Mspyr1_29360.
  L-Glutamate => L-Glutamine. ATP + L-Glutamate + Ammonia <=> ADP + Orthophosphate + L-Glutamine (R00253, EC 6.3.1.2). Catalysed by glutamine synthetase: Mspyr1_34100, Mspyr1_20310, Mspyr1_26470, Mspyr1_22530, Mspyr1_22590, Mspyr1_48790.
  L-Glutamine => Ammonia + L-Glutamate. L-Glutamine + H2O <=> L-Glutamate + Ammonia (R00256, EC 3.5.1.2, 6.3.5.5). Catalysed by glutaminase: Mspyr1_17640; carbamoyl-phosphate synthase large subunit: Mspyr1_30840; carbamoyl-phosphate synthase small subunit: Mspyr1_30850; phosphoribosylformylglycinamidine synthase subunit PurQ / glutaminase: Mspyr1_10110.
  L-Glutamine => Carbamoyl phosphate. 2 ATP + L-Glutamine + HCO3- + H2O <=> 2 ADP + Orthophosphate + L-Glutamate + Carbamoyl phosphate (R00575, EC 6.3.5.5). Catalysed by carbamoyl-phosphate synthase large subunit: Mspyr1_30840; carbamoyl-phosphate synthase small subunit: Mspyr1_30850.
  L-Glutamine => D-Glucosamine 6-phosphate. L-Glutamine + D-Fructose 6-phosphate <=> L-Glutamate + D-Glucosamine 6-phosphate (R00768, EC 2.6.1.16). Catalysed by glutamine---fructose-6-phosphate transaminase (isomerizing): Mspyr1_43560.
  L-Glutamine => 5-Phosphoribosylamine. 5-Phosphoribosylamine + Diphosphate + L-Glutamate <=> L-Glutamine + 5-Phospho-alpha-D-ribose 1-diphosphate + H2O (R01072, EC 2.4.2.14). Catalysed by amidophosphoribosyltransferase: Mspyr1_10210.
  (S)-1-Pyrroline-5-carboxylate <=> L-Glutamate. (S)-1-Pyrroline-5-carboxylate + NAD+ + 2 H2O <=> L-Glutamate + NADH + H+ (R00707, EC 1.2.1.88). Catalysed by RHH-type transcriptional regulator, proline utilization regulon repressor / proline dehydrogenase / delta 1-pyrroline-5-carboxylate dehydrogenase: Mspyr1_16040.
  (S)-1-Pyrroline-5-carboxylate <=> L-Glutamate. (S)-1-Pyrroline-5-carboxylate + NADP+ + 2 H2O <=> L-Glutamate + NADPH + H+ (R00708, EC 1.2.1.88). Catalysed by RHH-type transcriptional regulator, proline utilization regulon repressor / proline dehydrogenase / delta 1-pyrroline-5-carboxylate dehydrogenase: Mspyr1_16040.
  L-Alanine <=> Pyruvate. L-Alanine + 2-Oxoglutarate <=> Pyruvate + L-Glutamate (R00258, EC 2.6.1.2). Catalysed by alanine-synthesizing transaminase: Mspyr1_04960.
  Pyruvate => L-Alanine. L-Alanine + NAD+ + H2O <=> Pyruvate + Ammonia + NADH + H+ (R00396, EC 1.4.1.1). Catalysed by alanine dehydrogenase: Mspyr1_33610.
  L-Aspartate => Oxaloacetate. L-Aspartate + H2O + Oxygen <=> Oxaloacetate + Ammonia + Hydrogen peroxide (R00357, EC 1.4.3.16). Catalysed by L-aspartate oxidase: Mspyr1_29610.
  L-Asparagine => L-Aspartate. L-Asparagine + H2O <=> L-Aspartate + Ammonia (R00485, EC 3.5.1.1). Catalysed by L-asparaginase: Mspyr1_29840.
  L-Aspartate <=> L-Asparagine. ATP + L-Aspartate + L-Glutamine + H2O <=> AMP + Diphosphate + L-Asparagine + L-Glutamate (R00578, EC 6.3.5.4). Catalysed by asparagine synthase (glutamine-hydrolysing): Mspyr1_34110, Mspyr1_22800.
  L-Aspartate => N6-(1,2-Dicarboxyethyl)-AMP. GTP + IMP + L-Aspartate <=> GDP + Orthophosphate + N6-(1,2-Dicarboxyethyl)-AMP (R01135, EC 6.3.4.4). Catalysed by adenylosuccinate synthase: Mspyr1_05480.
  N6-(1,2-Dicarboxyethyl)-AMP => Fumarate. N6-(1,2-Dicarboxyethyl)-AMP <=> Fumarate + AMP (R01083, EC 4.3.2.2). Catalysed by adenylosuccinate lyase: Mspyr1_09990.
  L-Aspartate => N-Carbamoyl-L-aspartate. Carbamoyl phosphate + L-Aspartate <=> Orthophosphate + N-Carbamoyl-L-aspartate (R01397, EC 2.1.3.2). Catalysed by aspartate carbamoyltransferase catalytic subunit: Mspyr1_30880.
  L-Aspartate => N-(L-Arginino)succinate. ATP + L-Citrulline + L-Aspartate <=> AMP + Diphosphate + N-(L-Arginino)succinate (R01954, EC 6.3.4.5). Catalysed by argininosuccinate synthase: Mspyr1_28660.
  N-(L-Arginino)succinate => Fumarate. N-(L-Arginino)succinate <=> Fumarate + L-Arginine (R01086, EC 4.3.2.1). Catalysed by argininosuccinate lyase: Mspyr1_28650.

Modules complete in this genome
  GABA (gamma-Aminobutyrate) shunt (M00027)
